A KEGG organism pathway
Organism: Oricola thermophila (Prokaryotes > Bacteria > Alphaproteobacteria > Oricola) (part 2 of 2)
The steps and any description are KEGG's general ones. This genome's genes are matched to them by orthology.

## Reaction sequence 13
6) 5-Amino-6-(1-D-ribitylamino)uracil + L-3,4-Dihydroxybutan-2-one 4-phosphate => 6,7-Dimethyl-8-(D-ribityl)lumazine. 5-Amino-6-(1-D-ribitylamino)uracil + L-3,4-Dihydroxybutan-2-one 4-phosphate <=> 6,7-Dimethyl-8-(D-ribityl)lumazine + 2 H2O + Orthophosphate (R04457, EC 2.5.1.78). Catalysed by 6,7-dimethyl-8-ribityllumazine synthase: HTY61_07670, HTY61_11540.
7) 6,7-Dimethyl-8-(D-ribityl)lumazine => Riboflavin. 2 6,7-Dimethyl-8-(D-ribityl)lumazine <=> Riboflavin + 5-Amino-6-(1-D-ribitylamino)uracil (R00066, EC 2.5.1.9). Catalysed by riboflavin synthase: HTY61_07675.
8) Riboflavin => FMN. ATP + Riboflavin <=> ADP + FMN (R00549, EC 2.7.1.26). Catalysed by riboflavin kinase / FMN adenylyltransferase: HTY61_12495.
9) FMN => FAD. ATP + FMN <=> Diphosphate + FAD (R00161, EC 2.7.7.2). Catalysed by riboflavin kinase / FMN adenylyltransferase: HTY61_12495.

## Reaction sequence 14 (genes listed for only part of it)
1) Malonyl-[acyl-carrier protein] => Malonyl-[acp] methyl ester. Reaction R09543. No gene is listed for this step.
2) Malonyl-[acp] methyl ester => 3-Ketoglutaryl-[acp] methyl ester. Malonyl-[acp] methyl ester + Malonyl-[acyl-carrier protein] <=> 3-Ketoglutaryl-[acp] methyl ester + CO2 + Acyl-carrier protein (R10115, EC 2.3.1.179, 2.3.1.41). Catalysed by 3-oxoacyl-[acyl-carrier-protein] synthase I: fabB (HTY61_14220); 3-oxoacyl-[acyl-carrier-protein] synthase II: HTY61_02540, HTY61_02545, fabF (HTY61_08145).
3) 3-Ketoglutaryl-[acp] methyl ester => 3-Hydroxyglutaryl-[acp] methyl ester. 3-Ketoglutaryl-[acp] methyl ester + NADPH + H+ <=> 3-Hydroxyglutaryl-[acp] methyl ester + NADP+ (R10116, EC 1.1.1.100). Catalysed by 3-oxoacyl-[acyl-carrier protein] reductase: HTY61_00390, HTY61_03885, fabG (HTY61_08155), HTY61_12905.
4) 3-Hydroxyglutaryl-[acp] methyl ester => Enoylglutaryl-[acp] methyl ester. 3-Hydroxyglutaryl-[acp] methyl ester <=> Enoylglutaryl-[acp] methyl ester + H2O (R10117, EC 4.2.1.59). Catalysed by 3-hydroxyacyl-[acyl-carrier-protein] dehydratase: fabZ (HTY61_06375).
5) Enoylglutaryl-[acp] methyl ester => Glutaryl-[acp] methyl ester. Enoylglutaryl-[acp] methyl ester + NADPH + H+ <=> Glutaryl-[acp] methyl ester + NADP+ (R10118, EC 1.3.1.10). Catalysed by enoyl-[acyl-carrier protein] reductase I: fabI (HTY61_10745), fabI (HTY61_14225).
6) Glutaryl-[acp] methyl ester => 3-Ketopimeloyl-[acp] methyl ester. Glutaryl-[acp] methyl ester + Malonyl-[acyl-carrier protein] <=> 3-Ketopimeloyl-[acp] methyl ester + CO2 + Acyl-carrier protein (R10119, EC 2.3.1.179, 2.3.1.41). Catalysed by 3-oxoacyl-[acyl-carrier-protein] synthase I: fabB; 3-oxoacyl-[acyl-carrier-protein] synthase II: HTY61_02540, HTY61_02545, fabF.
7) 3-Ketopimeloyl-[acp] methyl ester => 3-Hydroxypimeloyl-[acp] methyl ester. 3-Ketopimeloyl-[acp] methyl ester + NADPH + H+ <=> 3-Hydroxypimeloyl-[acp] methyl ester + NADP+ (R10120, EC 1.1.1.100). Catalysed by 3-oxoacyl-[acyl-carrier protein] reductase: HTY61_00390, HTY61_03885, fabG, HTY61_12905.
8) 3-Hydroxypimeloyl-[acp] methyl ester => Enoylpimeloyl-[acp] methyl ester. 3-Hydroxypimeloyl-[acp] methyl ester <=> Enoylpimeloyl-[acp] methyl ester + H2O (R10121, EC 4.2.1.59). Catalysed by 3-hydroxyacyl-[acyl-carrier-protein] dehydratase: fabZ.
9) Enoylpimeloyl-[acp] methyl ester => Pimeloyl-[acyl-carrier protein] methyl ester. Enoylpimeloyl-[acp] methyl ester + NADPH + H+ <=> Pimeloyl-[acyl-carrier protein] methyl ester + NADP+ (R10122, EC 1.3.1.10). Catalysed by enoyl-[acyl-carrier protein] reductase I: fabI.
10) Pimeloyl-[acyl-carrier protein] methyl ester => Pimeloyl-[acyl-carrier protein]. Reaction R09725. No gene is listed for this step.

## Reaction sequence 15 (genes listed for only part of it)
1) GTP => 2,5-Diamino-6-(5-phospho-D-ribosylamino)pyrimidin-4(3H)-one. Reaction R00425 (ribB), as in step 1 of reaction sequence 13.
2) 2,5-Diamino-6-(5-phospho-D-ribosylamino)pyrimidin-4(3H)-one => Dihydroneopterin phosphate. Reaction R11072. No gene is listed for this step.
3) Dihydroneopterin phosphate => 7,8-Dihydroneopterin. Reaction R04621. No gene is listed for this step.
4) 7,8-Dihydroneopterin => 6-(Hydroxymethyl)-7,8-dihydropterin. 7,8-Dihydroneopterin <=> Glycolaldehyde + 6-(Hydroxymethyl)-7,8-dihydropterin (R03504, EC 4.1.2.25). Catalysed by 7,8-dihydroneopterin aldolase/epimerase/oxygenase: folB (HTY61_03935).
5) 6-(Hydroxymethyl)-7,8-dihydropterin => 6-Hydroxymethyl-7,8-dihydropterin diphosphate. ATP + 6-(Hydroxymethyl)-7,8-dihydropterin <=> AMP + 6-Hydroxymethyl-7,8-dihydropterin diphosphate (R03503, EC 2.7.6.3). Catalysed by 2-amino-4-hydroxy-6-hydroxymethyldihydropteridine diphosphokinase: folK (HTY61_03940).
6) From the product of step 4: 6-(Hydroxymethyl)-7,8-dihydropterin => Dihydropteroate. 6-(Hydroxymethyl)-7,8-dihydropterin + 4-Aminobenzoate <=> Dihydropteroate + H2O (R03066, EC 2.5.1.15). Catalysed by dihydropteroate synthase: folP (HTY61_03930).
7) From the product of step 5: 6-Hydroxymethyl-7,8-dihydropterin diphosphate => Dihydropteroate. 6-Hydroxymethyl-7,8-dihydropterin diphosphate + 4-Aminobenzoate <=> Diphosphate + Dihydropteroate (R03067, EC 2.5.1.15). Catalysed by dihydropteroate synthase: folP.
8) Dihydropteroate => Dihydrofolate. ATP + Dihydropteroate + L-Glutamate <=> ADP + Orthophosphate + Dihydrofolate (R02237, EC 6.3.2.12, 6.3.2.17). Catalysed by dihydrofolate synthase / folylpolyglutamate synthase: HTY61_15715.
9) Dihydrofolate <=> Tetrahydrofolate. Tetrahydrofolate + NAD+ <=> Dihydrofolate + NADH + H+ (R00936, EC 1.5.1.3). Catalysed by dihydrofolate reductase: HTY61_01655. Alternatively: Tetrahydrofolate + NADP+ <=> Dihydrofolate + NADPH + H+ (R00939, EC 1.5.1.3). Catalysed by dihydrofolate reductase: HTY61_01655.

## Reaction sequence 16
1) L-Glutamine => Carbamoyl phosphate. 2 ATP + L-Glutamine + HCO3- + H2O <=> 2 ADP + Orthophosphate + L-Glutamate + Carbamoyl phosphate (R00575, EC 6.3.5.5). Catalysed by carbamoyl-phosphate synthase large subunit: carB (HTY61_10285); carbamoyl-phosphate synthase small subunit: carA (HTY61_10260).
2) Carbamoyl phosphate => N-Carbamoyl-L-aspartate. Carbamoyl phosphate + L-Aspartate <=> Orthophosphate + N-Carbamoyl-L-aspartate (R01397, EC 2.1.3.2). Catalysed by aspartate carbamoyltransferase catalytic subunit: HTY61_05690.
3) N-Carbamoyl-L-aspartate => (S)-Dihydroorotate. (S)-Dihydroorotate + H2O <=> N-Carbamoyl-L-aspartate (R01993, EC 3.5.2.3). Catalysed by dihydroorotase: HTY61_05685, HTY61_08340.
4) (S)-Dihydroorotate => Orotate. (S)-Dihydroorotate + Quinone <=> Orotate + Hydroquinone (R01868, EC 1.3.5.2). Catalysed by dihydroorotate dehydrogenase: HTY61_13095.
5) Orotate + 5-Phospho-alpha-D-ribose 1-diphosphate => Orotidine 5'-phosphate. Orotidine 5'-phosphate + Diphosphate <=> Orotate + 5-Phospho-alpha-D-ribose 1-diphosphate (R01870, EC 2.4.2.10). Catalysed by orotate phosphoribosyltransferase: HTY61_08480.
6) Orotidine 5'-phosphate => UMP. Orotidine 5'-phosphate <=> UMP + CO2 (R00965, EC 4.1.1.23). Catalysed by orotidine-5'-phosphate decarboxylase: pyrF (HTY61_14080).

## Reaction sequence 17 (genes listed for only part of it)
1) Chorismate <=> 4-Hydroxybenzoate. Reaction R01302. No gene is listed for this step.
2) 4-Hydroxybenzoate + all-trans-Polyprenyl diphosphate => 4-Hydroxy-3-polyprenylbenzoate. all-trans-Polyprenyl diphosphate + 4-Hydroxybenzoate <=> 4-Hydroxy-3-polyprenylbenzoate + Diphosphate (R05000, EC 2.5.1.39). Catalysed by 4-hydroxybenzoate polyprenyltransferase: HTY61_10890.
3) 4-Hydroxy-3-polyprenylbenzoate => 2-Polyprenylphenol. Reaction R04985. No gene is listed for this step.
4) 2-Polyprenylphenol => 2-Polyprenyl-6-hydroxyphenol. Reaction R08768. No gene is listed for this step.
5) 2-Polyprenyl-6-hydroxyphenol => 2-Polyprenyl-6-methoxyphenol. 2-Polyprenyl-6-hydroxyphenol + S-Adenosyl-L-methionine <=> 2-Polyprenyl-6-methoxyphenol + S-Adenosyl-L-homocysteine (R08769, EC 2.1.1.222). Catalysed by 2-polyprenyl-6-hydroxyphenyl methylase / 3-demethylubiquinone-9 3-methyltransferase: ubiG (HTY61_18000).
6) 2-Polyprenyl-6-methoxyphenol => 2-Methoxy-6-all-trans-polyprenyl-1,4-benzoquinol. 2-Polyprenyl-6-methoxyphenol + Oxygen <=> 2-Methoxy-6-all-trans-polyprenyl-1,4-benzoquinol + H2O (R12658, EC 1.14.13.-). Catalysed by 2-octaprenyl-6-methoxyphenol hydroxylase: HTY61_06530, HTY61_16160.
7) 2-Methoxy-6-all-trans-polyprenyl-1,4-benzoquinol => 5-Methoxy-2-methyl-3-(all-trans-polyprenyl)benzene-1,4-diol. S-Adenosyl-L-methionine + 2-Methoxy-6-all-trans-polyprenyl-1,4-benzoquinol <=> S-Adenosyl-L-homocysteine + 5-Methoxy-2-methyl-3-(all-trans-polyprenyl)benzene-1,4-diol (R09737, EC 2.1.1.201). Catalysed by demethylmenaquinone methyltransferase / 2-methoxy-6-polyprenyl-1,4-benzoquinol methylase: ubiE (HTY61_15450).
8) 5-Methoxy-2-methyl-3-(all-trans-polyprenyl)benzene-1,4-diol => 3-Demethylubiquinol. Reaction R12067. No gene is listed for this step.
9) 3-Demethylubiquinol => Ubiquinol. S-Adenosyl-L-methionine + 3-Demethylubiquinol <=> S-Adenosyl-L-homocysteine + Ubiquinol (R12657, EC 2.1.1.64). Catalysed by 2-polyprenyl-6-hydroxyphenyl methylase / 3-demethylubiquinone-9 3-methyltransferase: ubiG.

## Reaction sequence 18 (genes listed for only part of it)
1) D-Erythrose 4-phosphate <=> 4-Phospho-D-erythronate. Reaction R01825. No gene is listed for this step.
2) 4-Phospho-D-erythronate <=> 2-Oxo-3-hydroxy-4-phosphobutanoate. Reaction R04210. No gene is listed for this step.
3) 2-Oxo-3-hydroxy-4-phosphobutanoate <=> O-Phospho-4-hydroxy-L-threonine. O-Phospho-4-hydroxy-L-threonine + 2-Oxoglutarate <=> 2-Oxo-3-hydroxy-4-phosphobutanoate + L-Glutamate (R05085, EC 2.6.1.52). Catalysed by phosphoserine aminotransferase: HTY61_00025.
4) O-Phospho-4-hydroxy-L-threonine => 2-Amino-3-oxo-4-phosphonooxybutyrate. O-Phospho-4-hydroxy-L-threonine + NAD+ <=> 2-Amino-3-oxo-4-phosphonooxybutyrate + NADH + H+ (R05681, EC 1.1.1.262). Catalysed by 4-hydroxythreonine-4-phosphate dehydrogenase: pdxA (HTY61_08120).
5) 2-Amino-3-oxo-4-phosphonooxybutyrate => 3-Amino-2-oxopropyl phosphate. 2-Amino-3-oxo-4-phosphonooxybutyrate <=> 3-Amino-2-oxopropyl phosphate + CO2 (R07406, EC 1.1.1.262). Catalysed by 4-hydroxythreonine-4-phosphate dehydrogenase: pdxA.
6) 3-Amino-2-oxopropyl phosphate => Pyridoxine phosphate. 3-Amino-2-oxopropyl phosphate + 1-Deoxy-D-xylulose 5-phosphate <=> Pyridoxine phosphate + Orthophosphate + 2 H2O (R05838, EC 2.6.99.2). Catalysed by pyridoxine 5-phosphate synthase: HTY61_01745.
7) Pyridoxine phosphate => Pyridoxal phosphate. Pyridoxine phosphate + Oxygen <=> Hydrogen peroxide + Pyridoxal phosphate (R00278, EC 1.4.3.5). Catalysed by pyridoxamine 5'-phosphate oxidase: pdxH (HTY61_10730).

## Reaction sequence 19 (genes listed for only part of it)
1) L-Tryptophan => L-Formylkynurenine. L-Tryptophan + Oxygen <=> L-Formylkynurenine (R00678, EC 1.13.11.11). Catalysed by tryptophan 2,3-dioxygenase: kynA (HTY61_12295).
2) L-Formylkynurenine => L-Kynurenine. Reaction R01959. No gene is listed for this step.
3) L-Kynurenine => 3-Hydroxy-L-kynurenine. Reaction R01960. No gene is listed for this step.
4) 3-Hydroxy-L-kynurenine => 3-Hydroxyanthranilate. 3-Hydroxy-L-kynurenine + H2O <=> 3-Hydroxyanthranilate + L-Alanine (R02668, EC 3.7.1.3). Catalysed by kynureninase: kynU (HTY61_12300).
5) 3-Hydroxyanthranilate => 2-Amino-3-carboxymuconate semialdehyde. Reaction R02665. No gene is listed for this step.
6) 2-Amino-3-carboxymuconate semialdehyde => Quinolinate. Quinolinate + H2O <=> 2-Amino-3-carboxymuconate semialdehyde (R04293). Non-enzymatic.
7) Quinolinate => Nicotinate D-ribonucleotide. Reaction R03348 (nadC), as in step 3 of reaction sequence 2.
8) Nicotinate D-ribonucleotide => Deamino-NAD+. Reaction R03005 (HTY61_16820), as in step 4 of reaction sequence 2.
9) Deamino-NAD+ => NAD+. Reaction R00189 (HTY61_03850), as in step 5 of reaction sequence 2.

## Reaction sequence 20 (genes listed for only part of it)
1) L-Valine <=> 3-Methyl-2-oxobutanoic acid. L-Valine + 2-Oxoglutarate <=> 3-Methyl-2-oxobutanoic acid + L-Glutamate (R01214, EC 2.6.1.42). Catalysed by branched-chain amino acid aminotransferase: HTY61_00885, HTY61_09635.
2) 3-Methyl-2-oxobutanoic acid => 2-Dehydropantoate. 5,10-Methylenetetrahydrofolate + 3-Methyl-2-oxobutanoic acid + H2O <=> Tetrahydrofolate + 2-Dehydropantoate (R01226, EC 2.1.2.11). Catalysed by 3-methyl-2-oxobutanoate hydroxymethyltransferase: panB (HTY61_18775).
3) 2-Dehydropantoate => (R)-Pantoate. (R)-Pantoate + NADP+ <=> 2-Dehydropantoate + NADPH + H+ (R02472, EC 1.1.1.169). Catalysed by 2-dehydropantoate 2-reductase: HTY61_15125, HTY61_17870.
4) New starting compound: L-Aspartate => beta-Alanine. Reaction R00489. No gene is listed for this step.
5) (R)-Pantoate + beta-Alanine => Pantothenate. ATP + (R)-Pantoate + beta-Alanine <=> AMP + Diphosphate + Pantothenate (R02473, EC 6.3.2.1). Catalysed by pantoate--beta-alanine ligase: HTY61_18780.

## Further reactions
  4-Amino-5-hydroxymethyl-2-methylpyrimidine diphosphate + 2-(2-Carboxy-4-methylthiazol-5-yl)ethyl phosphate => Thiamin monophosphate. 4-Amino-5-hydroxymethyl-2-methylpyrimidine diphosphate + 2-(2-Carboxy-4-methylthiazol-5-yl)ethyl phosphate <=> Thiamin monophosphate + Diphosphate + CO2 (R10712, EC 2.5.1.3). Catalysed by thiamine-phosphate pyrophosphorylase: HTY61_19095.
  Demethylmenaquinol => Menaquinol. Demethylmenaquinol + S-Adenosyl-L-methionine <=> Menaquinol + S-Adenosyl-L-homocysteine (R09736, EC 2.1.1.163). Catalysed by demethylmenaquinone methyltransferase / 2-methoxy-6-polyprenyl-1,4-benzoquinol methylase: ubiE.
  Coproporphyrin III => Fe-coproporphyrin III. Fe-coproporphyrin III + 2 H+ <=> Coproporphyrin III + Fe2+ (R11329, EC 4.99.1.9). Catalysed by protoporphyrin/coproporphyrin ferrochelatase: HTY61_19000.
  Glycine => Iminoglycine. Glycine + Oxygen <=> Iminoglycine + Hydrogen peroxide (R07463, EC 1.4.3.19). Catalysed by glycine oxidase: HTY61_04470.
  Glycine => 5-Aminolevulinate. Succinyl-CoA + Glycine <=> 5-Aminolevulinate + CoA + CO2 (R00830, EC 2.3.1.37). Catalysed by 5-aminolevulinate synthase: hemA (HTY61_03345), hemA (HTY61_10400).
  Sirohydrochlorin => Siroheme. Siroheme + 2 H+ <=> Fe2+ + Sirohydrochlorin (R02864, EC 4.99.1.4). Catalysed by uroporphyrin-III C-methyltransferase / precorrin-2 dehydrogenase / sirohydrochlorin ferrochelatase: cobA.
  D-Glucose 1-phosphate => UDP-glucose. UTP + D-Glucose 1-phosphate <=> Diphosphate + UDP-glucose (R00289, EC 2.7.7.9). Catalysed by UTP--glucose-1-phosphate uridylyltransferase: galU (HTY61_10025).
  L-Gulonate => L-Gulono-1,4-lactone. L-Gulono-1,4-lactone + H2O <=> L-Gulonate (R02933, EC 3.1.1.17). Catalysed by gluconolactonase: HTY61_11625.
  Thiamine => Thiamin diphosphate. ATP + Thiamine <=> AMP + Thiamin diphosphate (R00619, EC 2.7.6.2). Catalysed by thiamine pyrophosphokinase: HTY61_17480.
  3-Aminopropanal => beta-Alanine. 3-Aminopropanal + NAD+ + H2O <=> beta-Alanine + NADH + H+ (R00904, EC 1.2.1.3). Catalysed by aldehyde dehydrogenase (NAD+): HTY61_05285, HTY61_07475, HTY61_08405, HTY61_12915, HTY61_14255.
  Phylloquinone => Phylloquinol. Phylloquinone + NADH + H+ <=> Phylloquinol + NAD+ (R03816, EC 1.6.5.2). Catalysed by NAD(P)H dehydrogenase (quinone): wrbA (HTY61_01060); NAD(P)H dehydrogenase (quinone): HTY61_09360, HTY61_11365.
  Heme => Heme O. Heme + H2O + trans,trans-Farnesyl diphosphate <=> Heme O + Diphosphate (R07411, EC 2.5.1.141). Catalysed by heme o synthase: HTY61_10650.
  Heme O => Heme A. Heme O + H2O + 2 Acceptor <=> Heme A + 2 Reduced acceptor (R07412, EC 1.17.99.9). Catalysed by heme a synthase: HTY61_07565.
  GTP => 7,8-Dihydroneopterin 3'-triphosphate. GTP + H2O <=> 7,8-Dihydroneopterin 3'-triphosphate + Formate (R00424, EC 3.5.4.16). Catalysed by GTP cyclohydrolase IA: folE (HTY61_06215).
  4-Methyl-5-(2-phosphooxyethyl)thiazole + 4-Amino-5-hydroxymethyl-2-methylpyrimidine diphosphate => Thiamin monophosphate. 4-Amino-5-hydroxymethyl-2-methylpyrimidine diphosphate + 4-Methyl-5-(2-phosphooxyethyl)thiazole <=> Diphosphate + Thiamin monophosphate (R03223, EC 2.5.1.3). Catalysed by thiamine-phosphate pyrophosphorylase: HTY61_19095.
  Menaquinone => Menaquinol. Menaquinone + H+ + NADH <=> Menaquinol + NAD+ (R02964, EC 1.6.5.2). Catalysed by NAD(P)H dehydrogenase (quinone): wrbA; NAD(P)H dehydrogenase (quinone): HTY61_09360, HTY61_11365.
  NAD+ => NADP+. ATP + NAD+ <=> ADP + NADP+ (R00104, EC 2.7.1.23). Catalysed by NAD+ kinase: HTY61_04740.
  Dihydrofolate <=> Folate. Dihydrofolate + NAD+ <=> Folate + NADH + H+ (R02235, EC 1.5.1.3). Catalysed by dihydrofolate reductase: HTY61_01655.
  Folate => Tetrahydrofolate. Tetrahydrofolate + 2 NAD+ <=> Folate + 2 NADH + 2 H+ (R00937, EC 1.5.1.3). Catalysed by dihydrofolate reductase: HTY61_01655.
  Tetrahydrofolate <=> THF-L-glutamate. ATP + Tetrahydrofolate + L-Glutamate <=> ADP + Orthophosphate + THF-L-glutamate (R00942, EC 6.3.2.17). Catalysed by dihydrofolate synthase / folylpolyglutamate synthase: HTY61_15715.
  Folate => Tetrahydrofolate. Tetrahydrofolate + 2 NADP+ <=> Folate + 2 NADPH + 2 H+ (R00940, EC 1.5.1.3). Catalysed by dihydrofolate reductase: HTY61_01655.
  Dihydrofolate <=> Folate. Dihydrofolate + NADP+ <=> Folate + NADPH + H+ (R02236, EC 1.5.1.3). Catalysed by dihydrofolate reductase: HTY61_01655.
  Enzyme N6-(dihydrolipoyl)lysine <=> Enzyme N6-(lipoyl)lysine. Enzyme N6-(dihydrolipoyl)lysine + NAD+ <=> Enzyme N6-(lipoyl)lysine + NADH + H+ (R07618, EC 1.8.1.4). Catalysed by dihydrolipoyl dehydrogenase: lpdA (HTY61_06800), HTY61_16600.
  Pyridoxal <=> Pyridoxal phosphate. ATP + Pyridoxal <=> ADP + Pyridoxal phosphate (R00174, EC 2.7.1.35). Catalysed by pyridoxine kinase: pdxY (HTY61_17425).
  L-Methionine => S-Adenosyl-L-methionine. Orthophosphate + Diphosphate + S-Adenosyl-L-methionine <=> ATP + L-Methionine + H2O (R00177, EC 2.5.1.6). Catalysed by S-adenosylmethionine synthetase: HTY61_14300.
  Nicotinamide => Nicotinate. Nicotinamide + H2O <=> Nicotinate + Ammonia (R01268, EC 3.5.1.19). Catalysed by nicotinamidase/pyrazinamidase: pncA (HTY61_15245).
  Nicotinate => Nicotinate D-ribonucleotide. Nicotinate D-ribonucleotide + Diphosphate + ADP + Orthophosphate <=> Nicotinate + 5-Phospho-alpha-D-ribose 1-diphosphate + ATP + H2O + H+ (R01724, EC 6.3.4.21). Catalysed by nicotinate phosphoribosyltransferase: pncB (HTY61_15250).
  Cob(I)alamin => Cobamide coenzyme. ATP + Cob(I)alamin <=> Triphosphate + Cobamide coenzyme (R01492, EC 2.5.1.17). Catalysed by cob(I)alamin adenosyltransferase: HTY61_18435; cob(I)alamin adenosyltransferase: cobO.
  Pyridoxine <=> Pyridoxine phosphate. ATP + Pyridoxine <=> ADP + Pyridoxine phosphate (R01909, EC 2.7.1.35). Catalysed by pyridoxine kinase: pdxY.
  3-(4-Hydroxyphenyl)pyruvate => Homogentisate. 3-(4-Hydroxyphenyl)pyruvate + Oxygen <=> Homogentisate + CO2 (R02521, EC 1.13.11.27). Catalysed by 4-hydroxyphenylpyruvate dioxygenase: hppD (HTY61_15085).
  L-Cysteine => [Enzyme]-S-sulfanylcysteine. [Enzyme]-cysteine + L-Cysteine <=> [Enzyme]-S-sulfanylcysteine + L-Alanine (R07460, EC 2.8.1.7). Catalysed by cysteine desulfurase: HTY61_04700.
  Reduced FMN => Dimethylbenzimidazole. Reduced FMN + Oxygen <=> Dimethylbenzimidazole + D-Erythrose 4-phosphate + H2O (R09083, EC 1.13.11.79). Catalysed by 5,6-dimethylbenzimidazole synthase: bluB (HTY61_12580).
  7,8-Dihydrobiopterin => Tetrahydrobiopterin. Tetrahydrobiopterin + NADP+ <=> 7,8-Dihydrobiopterin + NADPH + H+ (R11765, EC 1.5.1.3). Catalysed by dihydrofolate reductase: HTY61_01655.
  THF-polyglutamate <=> THF-polyglutamate. ATP + THF-polyglutamate(n) + L-Glutamate <=> ADP + Orthophosphate + THF-polyglutamate(n+1) (R04241, EC 6.3.2.17). Catalysed by dihydrofolate synthase / folylpolyglutamate synthase: HTY61_15715.

This pathway is Biosynthesis of cofactors - Oricola thermophila.
KEGG pathway orm01240

## Modules complete in this genome
  Adenine ribonucleotide biosynthesis, IMP => ADP,ATP (M00049)
  Pyrimidine ribonucleotide biosynthesis, UMP => UDP/UTP,CDP/CTP (M00052)
  C1-unit interconversion, prokaryotes (M00140)
  NAD biosynthesis, aspartate => quinolinate => NAD (M00115)
  Glutathione biosynthesis, glutamate => glutathione (M00118)
  Coenzyme A biosynthesis, pantothenate => CoA (M00120)
  Lipoic acid biosynthesis, plants and bacteria, octanoyl-ACP => dihydrolipoyl-E2/H (M00881)
  Molybdenum cofactor biosynthesis, GTP => molybdenum cofactor (M00880)
